# Cardiolipin Biosynthesis CL(12:0/i-15:0/i-18:0/19:0) (SMP0621027)

Organism: Rattus norvegicus
Category: Metabolite Pathway / Metabolic
Propagated by homology from SMP0194100

## Summary
Cardiolipin (CL) is an important component of the inner mitochondrial membrane where it constitutes about 20% of the total lipid composition. It is essential for the optimal function of numerous enzymes that are involved in mitochondrial energy metabolism (Wikipedia). Cardiolipin biosynthesis occurs mainly in the mitochondria, but there also exists an alternative synthesis route for CDP-diacylglycerol that takes place in the endoplasmic reticulum. This second route may supplement this pathway. All membrane-localized enzymes are coloured dark green in the image. First, dihydroxyacetone phosphate (or glycerone phosphate) from glycolysis is used by the cytosolic enzyme glycerol-3-phosphate dehydrogenase [NAD(+)] to synthesize sn-glycerol 3-phosphate. Second, the mitochondrial outer membrane enzyme glycerol-3-phosphate acyltransferase esterifies an acyl-group to the sn-1 position of sn-glycerol 3-phosphate to form 1-acyl-sn-glycerol 3-phosphate (lysophosphatidic acid or LPA). Third, the enzyme 1-acyl-sn-glycerol-3-phosphate acyltransferase converts LPA into phosphatidic acid (PA or 1,2-diacyl-sn-glycerol 3-phosphate) by esterifying an acyl-group to the sn-2 position of the glycerol backbone. PA is then transferred to the inner mitochondrial membrane to continue cardiolipin synthesis. Fourth, magnesium-dependent phosphatidate cytidylyltransferase catalyzes the conversion of PA into CDP-diacylglycerol. Fifth, CDP-diacylglycerol--glycerol-3-phosphate 3-phosphatidyltransferase synthesizes phosphatidylglycerophosphate (PGP). Sixth, phosphatidylglycerophosphatase and protein-tyrosine phosphatase dephosphorylates PGP to form phosphatidylglycerol (PG). Last, cardiolipin synthase catalyzes the synthesis of cardiolipin by transferring a phosphatidyl group from a second CDP-diacylglycerol to PG. It requires a divalent metal cation cofactor.

## References
PMID 15057822, PMID 22673903, PMID 15489334, PMID 15632090